# Cardiolipin Biosynthesis CL(14:0/18:1(9Z)/20:3(5Z,8Z,11Z)/20:3(5Z,8Z,11Z)) (SMP0083120, PW084138)

Organism: Caenorhabditis elegans
Category: Metabolic

## Steps
1. NADH + Dihydroxyacetone phosphate + Hydrogen Ion => NAD + Glycerol 3-phosphate; catalysed by Glycerol-3-phosphate dehydrogenase [NAD(+)], cytoplasmic (gpdh-2)
2. Tetradecanoyl-CoA + Glycerol 3-phosphate => Coenzyme A + LPA(14:0/0:0); catalysed by Probable glycerol-3-phosphate acyltransferase, mitochondrial (acl-6)
3. Oleoyl-CoA + LPA(14:0/0:0) => Coenzyme A + PA(14:0/18:1(9Z)); catalysed by Putative 1-acyl-sn-glycerol-3-phosphate acyltransferase acl-1 (acl-1)
4. Transport: PA(14:0/18:1(9Z)) [Mitochondrial Outer Membrane] => PA(14:0/18:1(9Z)) [Mitochondrial Inner Membrane]
5. Cytidine triphosphate + PA(14:0/18:1(9Z)) => CDP-DG(14:0/18:1(9Z)) + Pyrophosphate; catalysed by Phosphatidate cytidylyltransferase (cdgs-1); EC 2.7.7.41
6. CDP-DG(14:0/18:1(9Z)) + Glycerol 3-phosphate => Cytidine monophosphate + PGP(14:0/18:1(9Z)); catalysed by CDP-diacylglycerol--glycerol-3-phosphate 3-phosphatidyltransferase (pgs-1); EC 2.7.8.5
7. Water + PGP(14:0/18:1(9Z)) => PG(14:0/18:1(9Z)) + Phosphate; catalysed by Uncharacterized protein (F13D11.3)
8. PG(14:0/18:1(9Z)) + CDP-DG(20:3(5Z,8Z,11Z)/20:3(5Z,8Z,11Z)) => Cytidine monophosphate + CL(14:0/18:1(9Z)/20:3(5Z,8Z,11Z)/20:3(5Z,8Z,11Z)); catalysed by Probable cardiolipin synthase (CMP-forming) (crls-1)

## Linked pathways
Glycolysis via Dihydroxyacetone phosphate

## Proteins
Probable glycerol-3-phosphate dehydrogenase 2 (gpdh-2, P34517); Probable cardiolipin synthase (CMP-forming) (crls-1, O01916); Uncharacterized protein (F13D11.3, Q19388); CDP-diacylglycerol--glycerol-3-phosphate 3-phosphatidyltransferase (pgs-1, Q9BL79); Phosphatidate cytidylyltransferase (cdgs-1, P53439); Putative 1-acyl-sn-glycerol-3-phosphate acyltransferase acl-1 (acl-1, Q93841); Probable glycerol-3-phosphate acyltransferase, mitochondrial (acl-6, Q22949)

## Metabolites
CDP-DG(14:0/18:1(9Z)); CDP-DG(20:3(5Z,8Z,11Z)/20:3(5Z,8Z,11Z)); CL(14:0/18:1(9Z)/20:3(5Z,8Z,11Z)/20:3(5Z,8Z,11Z)); Coenzyme A; Cytidine monophosphate; Cytidine triphosphate; Dihydroxyacetone phosphate; Glycerol 3-phosphate; Hydrogen Ion; LPA(14:0/0:0); NAD; NADH; Oleoyl-CoA; PA(14:0/18:1(9Z)); PG(14:0/18:1(9Z)); PGP(14:0/18:1(9Z)); Phosphate; Pyrophosphate; Tetradecanoyl-CoA; Water

## Description
Cardiolipin (CL) is an important component of the inner mitochondrial membrane where it constitutes about 20% of the total lipid composition. It is essential for the optimal function of numerous enzymes that are involved in mitochondrial energy metabolism (Wikipedia). Cardiolipin biosynthesis occurs mainly in the mitochondria, but there also exists an alternative synthesis route for CDP-diacylglycerol that takes place in the endoplasmic reticulum. This second route may supplement this pathway. All membrane-localized enzymes are coloured dark green in the image. First, dihydroxyacetone phosphate (or glycerone phosphate) from glycolysis is used by the cytosolic enzyme glycerol-3-phosphate dehydrogenase [NAD(+)] to synthesize sn-glycerol 3-phosphate. Second, the mitochondrial outer membrane enzyme glycerol-3-phosphate acyltransferase esterifies an acyl-group to the sn-1 position of sn-glycerol 3-phosphate to form 1-acyl-sn-glycerol 3-phosphate (lysophosphatidic acid or LPA). Third, the enzyme 1-acyl-sn-glycerol-3-phosphate acyltransferase converts LPA into phosphatidic acid (PA or 1,2-diacyl-sn-glycerol 3-phosphate) by esterifying an acyl-group to the sn-2 position of the glycerol backbone. PA is then transferred to the inner mitochondrial membrane to continue cardiolipin synthesis. Fourth, magnesium-dependent phosphatidate cytidylyltransferase catalyzes the conversion of PA into CDP-diacylglycerol. Fifth, CDP-diacylglycerol--glycerol-3-phosphate 3-phosphatidyltransferase synthesizes phosphatidylglycerophosphate (PGP). Sixth, phosphatidylglycerophosphatase and protein-tyrosine phosphatase dephosphorylates PGP to form phosphatidylglycerol (PG). Last, cardiolipin synthase catalyzes the synthesis of cardiolipin by transferring a phosphatidyl group from a second CDP-diacylglycerol to PG.

## References
PMID 22409430, PMID 28978773, PMID 26121959